Cardiolipin Biosynthesis CL(18:1(9Z)/18:1(9Z)/20:5(5Z,8Z,11Z,14Z,17Z)/16:1(9Z)) (SMP0214702)

Organism: Homo sapiens
Category: Metabolite Pathway / Metabolic

Reactions among these elements:
1. Dihydroxyacetone phosphate + NADH => Glycerol 3-phosphate + NAD; catalyst: Glycerol-3-phosphate dehydrogenase [NAD(+)], cytoplasmic (GPD1)
2. Oleoyl-CoA + Glycerol 3-phosphate => Coenzyme A + LysoPA(18:1(9Z)/0:0); catalyst: Glycerol-3-phosphate acyltransferase (GPAM), glycerol-3-phosphate acyltransferase
3. LysoPA(18:1(9Z)/0:0) + Oleoyl-CoA => PA(18:1(9Z)/18:1(9Z)) + Coenzyme A; catalyst: 1-Acyl-sn-glycerol-3-phosphate acyltransferase epsilon (AGPAT5)
4. Cytidine triphosphate + PA(18:1(9Z)/18:1(9Z)) => Pyrophosphate + CDP-DG(18:1(9Z)/18:1(9Z)); catalyst: Phosphatidate cytidylyltransferase 2 (CDS2)
5. CDP-DG(18:1(9Z)/18:1(9Z)) + Glycerol 3-phosphate => PGP(18:1(9Z)/18:1(9Z)) + Cytidine monophosphate; catalyst: CDP-diacylglycerol--glycerol-3-phosphate 3-phosphatidyltransferase, mitochondrial (PGS1)

Proteins:
Glycerol-3-phosphate dehydrogenase [NAD(+)], cytoplasmic (GPD1, P21695); 1-Acyl-sn-glycerol-3-phosphate acyltransferase epsilon (AGPAT5, Q9NUQ2); Phosphatidate cytidylyltransferase 2 (CDS2, O95674); CDP-diacylglycerol--glycerol-3-phosphate 3-phosphatidyltransferase, mitochondrial (PGS1, Q32NB8); Phosphatidylglycerophosphatase and protein-tyrosine phosphatase 1 (PTPMT1, Q8WUK0); Cardiolipin synthase (CRLS1, Q9UJA2); Glycerol-3-phosphate acyltransferase

Genes in the diagram:
GPAM

Metabolites:
CDP-DG(18:1(9Z)/18:1(9Z)); Coenzyme A; Cytidine monophosphate; Cytidine triphosphate; Dihydroxyacetone phosphate; Glycerol 3-phosphate; Hydrogen Ion; LysoPA(18:1(9Z)/0:0); NAD; NADH; Oleoyl-CoA; PA(18:1(9Z)/18:1(9Z)); PG(16:0/16:0); PGP(18:1(9Z)/18:1(9Z)); Phosphate; Pyrophosphate; Water

Summary:
Cardiolipin (CL) is an important component of the inner mitochondrial membrane where it constitutes about 20% of the total lipid composition. It is essential for the optimal function of numerous enzymes that are involved in mitochondrial energy metabolism (Wikipedia). Cardiolipin biosynthesis occurs mainly in the mitochondria, but there also exists an alternative synthesis route for CDP-diacylglycerol that takes place in the endoplasmic reticulum. This second route may supplement this pathway. All membrane-localized enzymes are coloured dark green in the image. First, dihydroxyacetone phosphate (or glycerone phosphate) from glycolysis is used by the cytosolic enzyme glycerol-3-phosphate dehydrogenase [NAD(+)] to synthesize sn-glycerol 3-phosphate. Second, the mitochondrial outer membrane enzyme glycerol-3-phosphate acyltransferase esterifies an acyl-group to the sn-1 position of sn-glycerol 3-phosphate to form 1-acyl-sn-glycerol 3-phosphate (lysophosphatidic acid or LPA). Third, the enzyme 1-acyl-sn-glycerol-3-phosphate acyltransferase converts LPA into phosphatidic acid (PA or 1,2-diacyl-sn-glycerol 3-phosphate) by esterifying an acyl-group to the sn-2 position of the glycerol backbone. PA is then transferred to the inner mitochondrial membrane to continue cardiolipin synthesis. Fourth, magnesium-dependent phosphatidate cytidylyltransferase catalyzes the conversion of PA into CDP-diacylglycerol. Fifth, CDP-diacylglycerol--glycerol-3-phosphate 3-phosphatidyltransferase synthesizes phosphatidylglycerophosphate (PGP). Sixth, phosphatidylglycerophosphatase and protein-tyrosine phosphatase dephosphorylates PGP to form phosphatidylglycerol (PG). Last, cardiolipin synthase catalyzes the synthesis of cardiolipin by transferring a phosphatidyl group from a second CDP-diacylglycerol to PG. It requires a divalent metal cation cofactor.

References:
PMID 16678169, PMID 21173190, PMID 22409430, PMID 18238778, PMID 24549054, PMID 7772607, PMID 14702039, PMID 17974005